1-Acyl-sn-glycero-3-phosphoethanolamine (N-C12:0) metabolism (SMP0696823)

Organism: Helicobacter pullorum MIT 98-5489
Category: Metabolite Pathway / Metabolic
Propagated by homology from SMP0652505

Summary:
The metabolism of 1-Acyl-sn-glycero-3-phosphoethanolamine compounds represents a tightly coordinated sequence of biosynthetic and degradative processes that connect lipid metabolism with central carbon pathways such as glycolysis. The pathway typically begins with the formation of glycerol 3-phosphate, generated through the NADPH-dependent reduction of dihydroxyacetone phosphate (DHAP) by glycerol-3-phosphate dehydrogenase, linking the lipid pathway to glycolytic intermediates. This glycerol 3-phosphate then serves as a foundational scaffold for phospholipid biosynthesis. In the first acylation step, glycerol-3-phosphate acyltransferase transfers an acyl group from a corresponding acyl-CoA (such as lauroyl-, myristoyl-, or palmitoyl-CoA) to the sn-1 position, producing a lysophosphatidic acid (LysoPA) species. A second acyl chain, typically unsaturated, is added at the sn-2 position by 1-acylglycerol-3-phosphate O-acyltransferase, forming a fully acylated phosphatidic acid (PA). This PA is then activated by CDP-diglyceride synthetase using cytidine triphosphate (CTP) to yield CDP-diacylglycerol (CDP-DG), a key intermediate in the biosynthesis of phospholipids. Through the action of phosphatidylserine synthase, L-serine is incorporated to form phosphatidylserine (PS), which is subsequently decarboxylated by phosphatidylserine decarboxylase to produce phosphatidylethanolamine (PE). This PE can then undergo N-acylation of its ethanolamine headgroup, catalyzed by phospholipase A1, which transfers an additional acyl group (often saturated) from an acyl-CoA to form 1-Acyl-sn-glycero-3-phosphoethanolamine (N-acyl-PE). At this point, the N-acyl-PE molecule may function as a membrane-associated signaling or structural lipid. However, it can also be routed back into central metabolism. Glycerophosphoryl diester phosphodiesterase hydrolyzes the compound to yield 1-acyl-sn-glycerol 3-phosphate, ethanolamine, and a proton. The liberated ethanolamine is further catabolized by ethanolamine ammonia-lyase, which converts it into acetaldehyde and ammonia. Acetaldehyde is then oxidized by acetaldehyde dehydrogenase in the presence of NAD⁺ and Coenzyme A to form acetyl-CoA, a core metabolic intermediate that feeds directly into the TCA cycle or glycolysis via the acetyl-CoA.